Cardiolipin Biosynthesis CL(13:0/16:0/20:0/i-24:0) (SMP0195078)

Organism: Homo sapiens
Category: Metabolite Pathway / Metabolic

Summary:
Cardiolipin (CL) is an important component of the inner mitochondrial membrane where it constitutes about 20% of the total lipid composition. It is essential for the optimal function of numerous enzymes that are involved in mitochondrial energy metabolism (Wikipedia). Cardiolipin biosynthesis occurs mainly in the mitochondria, but there also exists an alternative synthesis route for CDP-diacylglycerol that takes place in the endoplasmic reticulum. This second route may supplement this pathway. All membrane-localized enzymes are coloured dark green in the image. First, dihydroxyacetone phosphate (or glycerone phosphate) from glycolysis is used by the cytosolic enzyme glycerol-3-phosphate dehydrogenase [NAD(+)] to synthesize sn-glycerol 3-phosphate. Second, the mitochondrial outer membrane enzyme glycerol-3-phosphate acyltransferase esterifies an acyl-group to the sn-1 position of sn-glycerol 3-phosphate to form 1-acyl-sn-glycerol 3-phosphate (lysophosphatidic acid or LPA). Third, the enzyme 1-acyl-sn-glycerol-3-phosphate acyltransferase converts LPA into phosphatidic acid (PA or 1,2-diacyl-sn-glycerol 3-phosphate) by esterifying an acyl-group to the sn-2 position of the glycerol backbone. PA is then transferred to the inner mitochondrial membrane to continue cardiolipin synthesis. Fourth, magnesium-dependent phosphatidate cytidylyltransferase catalyzes the conversion of PA into CDP-diacylglycerol. Fifth, CDP-diacylglycerol--glycerol-3-phosphate 3-phosphatidyltransferase synthesizes phosphatidylglycerophosphate (PGP). Sixth, phosphatidylglycerophosphatase and protein-tyrosine phosphatase dephosphorylates PGP to form phosphatidylglycerol (PG). Last, cardiolipin synthase catalyzes the synthesis of cardiolipin by transferring a phosphatidyl group from a second CDP-diacylglycerol to PG. It requires a divalent metal cation cofactor.

References:
PMID 16678169, PMID 21173190, PMID 22409430, PMID 16460752, PMID 24549054, PMID 7772607, PMID 14702039, PMID 17974005